pyrophosphate recycling in Arabidopsis thaliana
Subsystem of Arnold2014_fum2_Cold_Loopless_Cyclic_Nmin (HAHerrmann/FluxSamplingCol0Fum2), a genome-scale metabolic model of Arabidopsis thaliana. It holds 3 reactions and 9 genes.

1. inorganic PPiase, EC 3.6.1.1
   H2O, water + Diphosphate, Pyrophosphate => 2 Orthophosphate  (chloroplast)
   Genes: PPa6 [AT5G09650]

2. inorganic PPiase, EC 3.6.1.1
   H2O, water + Diphosphate, Pyrophosphate => 2 Orthophosphate + H+, proton  (cytosol)
   Genes: PPa3 [AT2G46860] or PPa1 [AT1G01050] or PPa4 [AT3G53620] or PPa2 [AT2G18230] Closed in the default model.

3. PPi-dep.  Phosphofructokinase, EC 2.7.1.90
   Diphosphate, Pyrophosphate + Fructose 6-phosphate <=> Orthophosphate + H+, proton + Fructose 1,6-bisphosphate  (cytosol)
   Genes: AT1G20950 or AT1G76550 or AT1G12000 or MEE51 [AT4G04040]

Genes: PPa6, PPa3, PPa1, PPa4, PPa2, AT1G20950, AT1G76550, AT1G12000, MEE51